# Cardiolipin Biosynthesis CL(i-13:0/15:0/17:0/i-21:0) (SMP0232685)

Organism: Homo sapiens
Category: Metabolite Pathway / Metabolic

## Description
Cardiolipin (CL) is an important component of the inner mitochondrial membrane where it constitutes about 20% of the total lipid composition. It is essential for the optimal function of numerous enzymes that are involved in mitochondrial energy metabolism (Wikipedia). Cardiolipin biosynthesis occurs mainly in the mitochondria, but there also exists an alternative synthesis route for CDP-diacylglycerol that takes place in the endoplasmic reticulum. This second route may supplement this pathway. All membrane-localized enzymes are coloured dark green in the image. First, dihydroxyacetone phosphate (or glycerone phosphate) from glycolysis is used by the cytosolic enzyme glycerol-3-phosphate dehydrogenase [NAD(+)] to synthesize sn-glycerol 3-phosphate. Second, the mitochondrial outer membrane enzyme glycerol-3-phosphate acyltransferase esterifies an acyl-group to the sn-1 position of sn-glycerol 3-phosphate to form 1-acyl-sn-glycerol 3-phosphate (lysophosphatidic acid or LPA). Third, the enzyme 1-acyl-sn-glycerol-3-phosphate acyltransferase converts LPA into phosphatidic acid (PA or 1,2-diacyl-sn-glycerol 3-phosphate) by esterifying an acyl-group to the sn-2 position of the glycerol backbone. PA is then transferred to the inner mitochondrial membrane to continue cardiolipin synthesis. Fourth, magnesium-dependent phosphatidate cytidylyltransferase catalyzes the conversion of PA into CDP-diacylglycerol. Fifth, CDP-diacylglycerol--glycerol-3-phosphate 3-phosphatidyltransferase synthesizes phosphatidylglycerophosphate (PGP). Sixth, phosphatidylglycerophosphatase and protein-tyrosine phosphatase dephosphorylates PGP to form phosphatidylglycerol (PG). Last, cardiolipin synthase catalyzes the synthesis of cardiolipin by transferring a phosphatidyl group from a second CDP-diacylglycerol to PG. It requires a divalent metal cation cofactor.

## Proteins
Glycerol-3-phosphate dehydrogenase [NAD(+)], cytoplasmic (GPD1, P21695); 1-Acyl-sn-glycerol-3-phosphate acyltransferase epsilon (AGPAT5, Q9NUQ2); Phosphatidate cytidylyltransferase 2 (CDS2, O95674); CDP-diacylglycerol--glycerol-3-phosphate 3-phosphatidyltransferase, mitochondrial (PGS1, Q32NB8); Phosphatidylglycerophosphatase and protein-tyrosine phosphatase 1 (PTPMT1, Q8WUK0); Cardiolipin synthase (CRLS1, Q9UJA2); Glycerol-3-phosphate acyltransferase

## Genes in the diagram
GPAM

## Metabolites
Coenzyme A; Cytidine monophosphate; Cytidine triphosphate; Dihydroxyacetone phosphate; Glycerol 3-phosphate; Hydrogen Ion; Isotridecanoyl-CoA; LysoPA(i-13:0/0:0); NAD; NADH; Pentadecanoyl-CoA; PG(16:0/16:0); Phosphate; Pyrophosphate; Water

## Reactions among these elements
1. Dihydroxyacetone phosphate + NADH => Glycerol 3-phosphate + NAD; enzyme: Glycerol-3-phosphate dehydrogenase [NAD(+)], cytoplasmic (GPD1)
2. Isotridecanoyl-CoA + Glycerol 3-phosphate => Coenzyme A + LysoPA(i-13:0/0:0); enzyme: Glycerol-3-phosphate acyltransferase (GPAM)

## References
PMID 16678169, PMID 21173190, PMID 22409430, PMID 18238778, PMID 16460752, PMID 24549054, PMID 7772607, PMID 14702039, PMID 17974005